Citric Acid Cycle in Rhodococcus aetherivorans
Subsystem of KBase model GCF_000982715.1, a genome-scale metabolic model of Rhodococcus aetherivorans. It holds 3 reactions and 6 genes.
The model file names no subsystems; reactions are grouped by the subsystem or pathway that their identifiers have in BiGG, VMH, KEGG or MetaCyc, so a group may be only a fragment of its pathway.

1. fumarate reductase (rxn08528_c0), EC 1.3.99.1
   Fumarate + 2-Demethylmenaquinol 8 <-> Succinate + 2-Demethylmenaquinone 8  (cytosol)
   Genes: (AAT18_RS15020 and AAT18_RS17610) or AAT18_RS17600 or (AAT18_RS17615 and AAT18_RS15020 and AAT18_RS15015 and AAT18_RS17610)

2. fumarate reductase (rxn08527_c0), EC 1.3.99.1
   Fumarate + Menaquinol 8 <-> Succinate + Menaquinone 8  (cytosol)
   Genes: (AAT18_RS15020 and AAT18_RS17610) or AAT18_RS17600 or (AAT18_RS17615 and AAT18_RS15020 and AAT18_RS15015 and AAT18_RS17610)

3. Malate dehydrogenase (menaquinone 8 as acceptor) (rxn08901_c0), EC 1.1.99.16
   L-Malate + Menaquinone 8 -> Oxaloacetate + Menaquinol 8  (cytosol)
   Genes: AAT18_RS11550

Genes: AAT18_RS15020, AAT18_RS17610, AAT18_RS17600, AAT18_RS17615, AAT18_RS15015, AAT18_RS11550